Cardiolipin Biosynthesis CL(18:1(9Z)/20:5(5Z,8Z,11Z,14Z,17Z)/20:5(5Z,8Z,11Z,14Z,17Z)/20:3(11Z,14Z,17Z)) (PW217556)

Organism: Homo sapiens
Category: Metabolic

Description:
Cardiolipin (CL) is an important component of the inner mitochondrial membrane where it constitutes about 20% of the total lipid composition. It is essential for the optimal function of numerous enzymes that are involved in mitochondrial energy metabolism (Wikipedia). Cardiolipin biosynthesis occurs mainly in the mitochondria, but there also exists an alternative synthesis route for CDP-diacylglycerol that takes place in the endoplasmic reticulum. This second route may supplement this pathway. All membrane-localized enzymes are coloured dark green in the image. First, dihydroxyacetone phosphate (or glycerone phosphate) from glycolysis is used by the cytosolic enzyme glycerol-3-phosphate dehydrogenase [NAD(+)] to synthesize sn-glycerol 3-phosphate. Second, the mitochondrial outer membrane enzyme glycerol-3-phosphate acyltransferase esterifies an acyl-group to the sn-1 position of sn-glycerol 3-phosphate to form 1-acyl-sn-glycerol 3-phosphate (lysophosphatidic acid or LPA). Third, the enzyme 1-acyl-sn-glycerol-3-phosphate acyltransferase converts LPA into phosphatidic acid (PA or 1,2-diacyl-sn-glycerol 3-phosphate) by esterifying an acyl-group to the sn-2 position of the glycerol backbone. PA is then transferred to the inner mitochondrial membrane to continue cardiolipin synthesis. Fourth, magnesium-dependent phosphatidate cytidylyltransferase catalyzes the conversion of PA into CDP-diacylglycerol. Fifth, CDP-diacylglycerol--glycerol-3-phosphate 3-phosphatidyltransferase synthesizes phosphatidylglycerophosphate (PGP). Sixth, phosphatidylglycerophosphatase and protein-tyrosine phosphatase dephosphorylates PGP to form phosphatidylglycerol (PG). Last, cardiolipin synthase catalyzes the synthesis of cardiolipin by transferring a phosphatidyl group from a second CDP-diacylglycerol to PG. It requires a divalent metal cation cofactor.

Proteins:
Glycerol-3-phosphate dehydrogenase [NAD(+)], cytoplasmic (GPD1, P21695); 1-Acyl-sn-glycerol-3-phosphate acyltransferase epsilon (AGPAT5, Q9NUQ2); Phosphatidate cytidylyltransferase 2 (CDS2, O95674); CDP-diacylglycerol--glycerol-3-phosphate 3-phosphatidyltransferase, mitochondrial (PGS1, Q32NB8); Phosphatidylglycerophosphatase and protein-tyrosine phosphatase 1 (PTPMT1, Q8WUK0); Cardiolipin synthase (CRLS1, Q9UJA2); Glycerol-3-phosphate acyltransferase

Genes in the diagram:
GPAM

Metabolites:
CDP-DG(18:1(9Z)/20:5(5Z,8Z,11Z,14Z,17Z)); Coenzyme A; Cytidine monophosphate; Cytidine triphosphate; Dihydroxyacetone phosphate; Eicosapentaenoyl-CoA; Glycerol 3-phosphate; Hydrogen Ion; LysoPA(18:1(9Z)/0:0); NAD; NADH; Oleoyl-CoA; PA(18:1(9Z)/20:5(5Z,8Z,11Z,14Z,17Z)); PG(16:0/16:0); PGP(18:1(9Z)/20:5(5Z,8Z,11Z,14Z,17Z)); Phosphate; Pyrophosphate; Water

Reactions among these elements:
1. Dihydroxyacetone phosphate + NADH => Glycerol 3-phosphate + NAD; catalyst: Glycerol-3-phosphate dehydrogenase [NAD(+)], cytoplasmic (GPD1)
2. CDP-DG(18:1(9Z)/20:5(5Z,8Z,11Z,14Z,17Z)) + Glycerol 3-phosphate => PGP(18:1(9Z)/20:5(5Z,8Z,11Z,14Z,17Z)) + Cytidine monophosphate; catalyst: CDP-diacylglycerol--glycerol-3-phosphate 3-phosphatidyltransferase, mitochondrial
3. Oleoyl-CoA + Glycerol 3-phosphate => Coenzyme A + LysoPA(18:1(9Z)/0:0); catalyst: Glycerol-3-phosphate acyltransferase (GPAM), glycerol-3-phosphate acyltransferase
4. LysoPA(18:1(9Z)/0:0) + Eicosapentaenoyl-CoA => Coenzyme A + PA(18:1(9Z)/20:5(5Z,8Z,11Z,14Z,17Z)); catalyst: 1-Acyl-sn-glycerol-3-phosphate acyltransferase epsilon

References:
PMID 16678169, PMID 21173190, PMID 22409430, PMID 16460752